iLF517_blood.smbl (St659/SodalisFBAEvolution): Folate Metabolism
Organism: an organism or community that the file does not name
7 reactions.
The model file names no subsystems; reactions are grouped by the subsystem or pathway that their identifiers have in BiGG, VMH, KEGG or MetaCyc, so a group may be only a fragment of its pathway.

- Dihydroneopterin -> 6-hydroxymethyl dihydropterin + Glycolaldehyde in the cytosol. Dihydroneopterin aldolase reversible, no gene assigned.
- Glycolaldehyde + H2O + Nicotinamide adenine dinucleotide <-> Glycolate C2H3O3 + 2 H+ + Nicotinamide adenine dinucleotide - reduced in the cytosol. Glycolaldehyde dehydrogenase (EC 1.2.1.21), no gene assigned. Rhea http://identifiers.org/rhea/20004.
- 10-Formyltetrahydrofolate + H2O -> Formate + H+ + 5,6,7,8-Tetrahydrofolate in the cytosol. Formyltetrahydrofolate deformylase (EC 3.5.1.10), no gene assigned. Rhea http://identifiers.org/rhea/19836.
- Glycine + Nicotinamide adenine dinucleotide + 5,6,7,8-Tetrahydrofolate -> CO2 + 5,10-Methylenetetrahydrofolate + Nicotinamide adenine dinucleotide - reduced + Ammonium in the cytosol. Glycine Cleavage System (EC 1.4.4.2, 1.8.1.4, 2.1.2.10), no gene assigned. Rhea http://identifiers.org/rhea/27761.
- 5,10-Methylenetetrahydrofolate + Nicotinamide adenine dinucleotide phosphate <-> H+ + 5,10-Methenyltetrahydrofolate + Nicotinamide adenine dinucleotide phosphate - reduced in the cytosol. Methylenetetrahydrofolate dehydrogenase (NADP) (EC 1.5.1.5), no gene assigned. Rhea http://identifiers.org/rhea/22814.
- H2O + 5,10-Methenyltetrahydrofolate <-> 10-Formyltetrahydrofolate in the cytosol. Methenyltetrahydrofolate cyclohydrolase (EC 1.5.1.15, 3.5.4.9), no gene assigned. Rhea http://identifiers.org/rhea/23703.
- H+ + 5,10-Methylenetetrahydrofolate + Nicotinamide adenine dinucleotide - reduced <-> 5-Methyltetrahydrofolate + Nicotinamide adenine dinucleotide in the cytosol. 5,10-methylenetetrahydrofolate reductase (NADH) (EC 1.5.1.20), no gene assigned. Rhea http://identifiers.org/rhea/19824.